A KEGG organism pathway
Organism: Ochrobactrum sp. BTU1 (Prokaryotes > Bacteria > Alphaproteobacteria > Ochrobactrum)
The steps and any description are KEGG's general ones. This genome's genes are matched to them by orthology.
Only part of this genome's gene assignments is listed here.

[Reaction sequence 1]
(1) Octanoyl-[acp] => [Lipoyl-carrier protein E2]-N6-octanoyl-L-lysine. Octanoyl-[acp] + Lipoyl-carrier protein E2 <=> [Lipoyl-carrier protein E2]-N6-octanoyl-L-lysine + Acyl-carrier protein (R12427, EC 2.3.1.181). Catalysed by lipoyl(octanoyl) transferase: lipB (KMS41_13870).
(2) [Lipoyl-carrier protein E2]-N6-octanoyl-L-lysine => Enzyme N6-(dihydrolipoyl)lysine. [Lipoyl-carrier protein E2]-N6-octanoyl-L-lysine + [Fe-S] cluster scaffold protein carrying a [4Fe-4S]2+ cluster + 2 S-Adenosyl-L-methionine + 2 Reduced [2Fe-2S] ferredoxin + 8 H+ <=> Enzyme N6-(dihydrolipoyl)lysine + [Fe-S] cluster scaffold protein + 2 Hydrogen sulfide + 4 Fe2+ + 2 L-Methionine + 2 5'-Deoxyadenosine + 2 Oxidized [2Fe-2S] ferredoxin (R12423, EC 2.8.1.8). Catalysed by lipoyl synthase: lipA (KMS41_05615).
(3) From the substrate of step 1: Octanoyl-[acp] => [Glycine cleavage system H]-N6-octanoyl-L-lysine. Octanoyl-[acp] + Glycine cleavage system H <=> [Glycine cleavage system H]-N6-octanoyl-L-lysine + Acyl-carrier protein (R12428, EC 2.3.1.181). Catalysed by lipoyl(octanoyl) transferase: lipB.
(4) [Glycine cleavage system H]-N6-octanoyl-L-lysine => Dihydrolipoylprotein. [Glycine cleavage system H]-N6-octanoyl-L-lysine + [Fe-S] cluster scaffold protein carrying a [4Fe-4S]2+ cluster + 2 S-Adenosyl-L-methionine + 2 Reduced [2Fe-2S] ferredoxin + 8 H+ <=> Dihydrolipoylprotein + [Fe-S] cluster scaffold protein + 2 Hydrogen sulfide + 4 Fe2+ + 2 L-Methionine + 2 5'-Deoxyadenosine + 2 Oxidized [2Fe-2S] ferredoxin (R12424, EC 2.8.1.8). Catalysed by lipoyl synthase: lipA.

[Reaction sequence 2]
(1) Glycine + Lipoylprotein <=> [Protein]-S8-aminomethyldihydrolipoyllysine + CO2 (R03425, EC 1.4.4.2). Catalysed by glycine cleavage system P protein (glycine dehydrogenase): gcvP (KMS41_15700).
(2) [Protein]-S8-aminomethyldihydrolipoyllysine + Tetrahydrofolate <=> Dihydrolipoylprotein + 5,10-Methylenetetrahydrofolate + Ammonia (R04125, EC 2.1.2.10). Catalysed by glycine cleavage system T protein (aminomethyltransferase): gcvT (KMS41_15710).
(3) Dihydrolipoylprotein <=> Lipoylprotein. Dihydrolipoylprotein + NAD+ <=> Lipoylprotein + NADH + H+ (R03815, EC 1.8.1.4). Catalysed by dihydrolipoyl dehydrogenase: lpdA (KMS41_05625), lpdA (KMS41_10380), lpdA (KMS41_14820).
(4) From the substrate of step 2: Glycine + Tetrahydrofolate => Ammonia + 5,10-Methylenetetrahydrofolate. Glycine + Tetrahydrofolate + NAD+ <=> 5,10-Methylenetetrahydrofolate + Ammonia + CO2 + NADH + H+ (R01221, EC 1.4.1.27). Catalysed by glycine cleavage system P protein (glycine dehydrogenase): gcvP; dihydrolipoyl dehydrogenase: lpdA; glycine cleavage system T protein (aminomethyltransferase): gcvT; glycine cleavage system H protein: gcvH (KMS41_15705).

[Further reactions]
Pyruvate + Thiamin diphosphate => 2-(alpha-Hydroxyethyl)thiamine diphosphate. Pyruvate + Thiamin diphosphate <=> 2-(alpha-Hydroxyethyl)thiamine diphosphate + CO2 (R00014, EC 1.2.4.1). Catalysed by pyruvate dehydrogenase E1 component subunit alpha: pdhA (KMS41_05645).
2-(alpha-Hydroxyethyl)thiamine diphosphate + Enzyme N6-(lipoyl)lysine <=> [Dihydrolipoyllysine-residue acetyltransferase] S-acetyldihydrolipoyllysine + Thiamin diphosphate (R03270, EC 1.2.4.1). Catalysed by pyruvate dehydrogenase E1 component subunit alpha: pdhA.
Enzyme N6-(dihydrolipoyl)lysine <=> Enzyme N6-(lipoyl)lysine. Enzyme N6-(dihydrolipoyl)lysine + NAD+ <=> Enzyme N6-(lipoyl)lysine + NADH + H+ (R07618, EC 1.8.1.4). Catalysed by dihydrolipoyl dehydrogenase: lpdA.
Links Thiamin diphosphate + 3-Methyl-2-oxobutanoic acid and 2-Methyl-1-hydroxypropyl-ThPP. 3-Methyl-2-oxobutanoic acid + Thiamin diphosphate <=> 2-Methyl-1-hydroxypropyl-ThPP + CO2 (R07599, EC 1.2.4.4). Catalysed by 2-oxoisovalerate dehydrogenase E1 component subunit beta: KMS41_14830.
Links 2-Methyl-1-hydroxypropyl-ThPP + Enzyme N6-(lipoyl)lysine and Thiamin diphosphate + [Dihydrolipoyllysine-residue (2-methylpropanoyl)transferase] S-(2-methylpropanoyl)dihydrolipoyllysine. 2-Methyl-1-hydroxypropyl-ThPP + Enzyme N6-(lipoyl)lysine <=> [Dihydrolipoyllysine-residue (2-methylpropanoyl)transferase] S-(2-methylpropanoyl)dihydrolipoyllysine + Thiamin diphosphate (R07600, EC 1.2.4.4). Catalysed by 2-oxoisovalerate dehydrogenase E1 component subunit beta: KMS41_14830.
Links Thiamin diphosphate + 4-Methyl-2-oxopentanoate and 3-Methyl-1-hydroxybutyl-ThPP. 4-Methyl-2-oxopentanoate + Thiamin diphosphate <=> 3-Methyl-1-hydroxybutyl-ThPP + CO2 (R07601, EC 1.2.4.4). Catalysed by 2-oxoisovalerate dehydrogenase E1 component subunit beta: KMS41_14830.
Links 3-Methyl-1-hydroxybutyl-ThPP + Enzyme N6-(lipoyl)lysine and Thiamin diphosphate + [Dihydrolipoyllysine-residue (2-methylpropanoyl)transferase] S-(3-methylbutanoyl)dihydrolipoyllysine. 3-Methyl-1-hydroxybutyl-ThPP + Enzyme N6-(lipoyl)lysine <=> [Dihydrolipoyllysine-residue (2-methylpropanoyl)transferase] S-(3-methylbutanoyl)dihydrolipoyllysine + Thiamin diphosphate (R07602, EC 1.2.4.4). Catalysed by 2-oxoisovalerate dehydrogenase E1 component subunit beta: KMS41_14830.
Links Thiamin diphosphate + (S)-3-Methyl-2-oxopentanoic acid and 2-Methyl-1-hydroxybutyl-ThPP. (S)-3-Methyl-2-oxopentanoic acid + Thiamin diphosphate <=> 2-Methyl-1-hydroxybutyl-ThPP + CO2 (R07603, EC 1.2.4.4). Catalysed by 2-oxoisovalerate dehydrogenase E1 component subunit beta: KMS41_14830.
Links 2-Methyl-1-hydroxybutyl-ThPP + Enzyme N6-(lipoyl)lysine and Thiamin diphosphate + [Dihydrolipoyllysine-residue (2-methylpropanoyl)transferase] S-(2-methylbutanoyl)dihydrolipoyllysine. 2-Methyl-1-hydroxybutyl-ThPP + Enzyme N6-(lipoyl)lysine <=> [Dihydrolipoyllysine-residue (2-methylpropanoyl)transferase] S-(2-methylbutanoyl)dihydrolipoyllysine + Thiamin diphosphate (R07604, EC 1.2.4.4). Catalysed by 2-oxoisovalerate dehydrogenase E1 component subunit beta: KMS41_14830.
[Dihydrolipoyllysine-residue succinyltransferase] S-glutaryldihydrolipoyllysine => Enzyme N6-(dihydrolipoyl)lysine + Glutaryl-CoA. Glutaryl-CoA + Enzyme N6-(dihydrolipoyl)lysine <=> CoA + [Dihydrolipoyllysine-residue succinyltransferase] S-glutaryldihydrolipoyllysine (R02571, EC 2.3.1.61). Catalysed by 2-oxoglutarate dehydrogenase E2 component (dihydrolipoamide succinyltransferase): odhB (KMS41_10400).
[Dihydrolipoyllysine-residue succinyltransferase] S-succinyldihydrolipoyllysine => Succinyl-CoA + Enzyme N6-(dihydrolipoyl)lysine. Succinyl-CoA + Enzyme N6-(dihydrolipoyl)lysine <=> CoA + [Dihydrolipoyllysine-residue succinyltransferase] S-succinyldihydrolipoyllysine (R02570, EC 2.3.1.61). Catalysed by 2-oxoglutarate dehydrogenase E2 component (dihydrolipoamide succinyltransferase): odhB.
(R)-Lipoate => Lipoyl-AMP. ATP + (R)-Lipoate <=> Diphosphate + Lipoyl-AMP (R07770, EC 6.3.1.20). Catalysed by lipoate---protein ligase: KMS41_04605.
Octanoic acid => [Lipoyl-carrier protein E2]-N6-octanoyl-L-lysine. ATP + Octanoic acid + Lipoyl-carrier protein E2 <=> [Lipoyl-carrier protein E2]-N6-octanoyl-L-lysine + AMP + Diphosphate (R12429, EC 6.3.1.20). Catalysed by lipoate---protein ligase: KMS41_04605.
(R)-Lipoate => Lipoylprotein. ATP + (R)-Lipoate + Glycine cleavage system H <=> Lipoylprotein + AMP + Diphosphate (R12433, EC 6.3.1.20). Catalysed by lipoate---protein ligase: KMS41_04605.
Dihydrolipoate => Dihydrolipoyl-AMP. ATP + Dihydrolipoate <=> Dihydrolipoyl-AMP + Diphosphate (R12434). Catalysed by lipoate---protein ligase: KMS41_04605.
(R)-Lipoate => Enzyme N6-(lipoyl)lysine. ATP + (R)-Lipoate + Lipoyl-carrier protein E2 <=> Enzyme N6-(lipoyl)lysine + AMP + Diphosphate (R12449, EC 6.3.1.20). Catalysed by lipoate---protein ligase: KMS41_04605.

This pathway is Lipoic acid metabolism - Ochrobactrum sp. BTU1.
KEGG pathway occ00785
Class: Metabolism > Metabolism of cofactors and vitamins

[Modules complete in this genome]
Glycine cleavage system (M00621)
Lipoic acid biosynthesis, plants and bacteria, octanoyl-ACP => dihydrolipoyl-E2/H (M00881)
